Cardiolipin Biosynthesis CL(14:0/a-15:0/i-15:0/22:0) (SMP0662255)

Organism: Rattus norvegicus
Category: Metabolite Pathway / Metabolic
Propagated by homology from SMP0221739

Summary
Cardiolipin (CL) is an important component of the inner mitochondrial membrane where it constitutes about 20% of the total lipid composition. It is essential for the optimal function of numerous enzymes that are involved in mitochondrial energy metabolism (Wikipedia). Cardiolipin biosynthesis occurs mainly in the mitochondria, but there also exists an alternative synthesis route for CDP-diacylglycerol that takes place in the endoplasmic reticulum. This second route may supplement this pathway. All membrane-localized enzymes are coloured dark green in the image. First, dihydroxyacetone phosphate (or glycerone phosphate) from glycolysis is used by the cytosolic enzyme glycerol-3-phosphate dehydrogenase [NAD(+)] to synthesize sn-glycerol 3-phosphate. Second, the mitochondrial outer membrane enzyme glycerol-3-phosphate acyltransferase esterifies an acyl-group to the sn-1 position of sn-glycerol 3-phosphate to form 1-acyl-sn-glycerol 3-phosphate (lysophosphatidic acid or LPA). Third, the enzyme 1-acyl-sn-glycerol-3-phosphate acyltransferase converts LPA into phosphatidic acid (PA or 1,2-diacyl-sn-glycerol 3-phosphate) by esterifying an acyl-group to the sn-2 position of the glycerol backbone. PA is then transferred to the inner mitochondrial membrane to continue cardiolipin synthesis. Fourth, magnesium-dependent phosphatidate cytidylyltransferase catalyzes the conversion of PA into CDP-diacylglycerol. Fifth, CDP-diacylglycerol--glycerol-3-phosphate 3-phosphatidyltransferase synthesizes phosphatidylglycerophosphate (PGP). Sixth, phosphatidylglycerophosphatase and protein-tyrosine phosphatase dephosphorylates PGP to form phosphatidylglycerol (PG). Last, cardiolipin synthase catalyzes the synthesis of cardiolipin by transferring a phosphatidyl group from a second CDP-diacylglycerol to PG. It requires a divalent metal cation cofactor.

References
PMID 15057822, PMID 22673903, PMID 15489334, PMID 15632090